One subsystem of 2702.95 (emmamglass/bacterialvaginosis_interactions), a genome-scale metabolic model of Gardnerella vaginalis: 3 reactions and 4 genes.
The model file names no subsystems; reactions are grouped by the subsystem or pathway that their identifiers have in BiGG, VMH, KEGG or MetaCyc, so a group may be only a fragment of its pathway.
Gene identifiers with a prefix, such as gva:HMPREF0424_0440, appear to be sequence matches in KEGG and can belong to other species.

- L-Glutamate <-> D-Glutamate in the cytosol. Glutamate Racemase (EC 5.1.1.3), encoded by gva:HMPREF0424_0440.
- UDP-N-acetylmuramoyl-L-alanine + ATP + D-Glutamate -> UDP-N-acetylmuramoyl-L-alanyl-D-glutamate + ADP + Phosphate + H+ in the cytosol. UDP-N-acetylmuramoyl-L-alanine:D-glutamate ligase(ADP-forming) (EC 6.3.2.9), encoded by bks:BBKW_1410 or auw:AURUGA1_01005.
- ATP + L-Alanine + UDP-MurNAc -> ADP + Phosphate + H+ + UDP-N-acetylmuramoyl-L-alanine in the cytosol. UDP-N-acetylmuramate:L-alanine ligase (ADP-forming) (EC 6.3.2.8), encoded by pdo:PSDT_0639.

Subsystem: D-Glutamine and D-glutamate metabolism